One subsystem of iAF692-acetate (desmondlun/MOST), a genome-scale metabolic model of an organism or community that the file does not name: 5 reactions.
The model file names no subsystems; reactions are grouped by the subsystem or pathway that their identifiers have in BiGG, VMH, KEGG or MetaCyc, so a group may be only a fragment of its pathway.

- 4-Phospho-L-aspartate + H+ + NADPH -> L-Aspartate 4-semialdehyde + NADP+ + Phosphate in the cytosol. aspartate-semialdehyde dehydrogenase irreversible, no gene assigned.
- 2-Oxoglutarate + L-Alanine <-> L-Glutamate + Pyruvate in the cytosol. L-alanine transaminase (EC 2.6.1.2), no gene assigned.
- 2-Oxoglutarate + L-Aspartate <-> L-Glutamate + Oxaloacetate in the cytosol. aspartate transaminase (EC 2.6.1.1), no gene assigned.
- L-Asparagine + H2O -> L-Aspartate + Ammonium in the cytosol. _L-asparaginase (EC 3.5.1.1, 3.5.1.38, 3.5.5.4), no gene assigned.
- L-Aspartate + ATP + L-Glutamine + H2O -> AMP + L-Asparagine + L-Glutamate + H+ + Diphosphate in the cytosol. asparagine synthase glutamine-hydrolysing (EC 6.3.5.4), no gene assigned.

Subsystem: Alanine and Aspartate Metabolism